Caprolactam degradation in Bacillus thuringiensis MC28
Subsystem of Path2Models BMID000000142330, a genome-scale metabolic model of Bacillus thuringiensis MC28. It holds 1 reaction and 1 gene.
The model assigns no subsystems; reactions are grouped by the KEGG pathway of their KEGG reaction, so a group may be only a fragment of its pathway. Arrows are two-way because the pipeline did not curate directions.

reaction | equation | compartment | EC | gene rule | PMID
MNXR60328_i: (S)-3-hydroxyacyl-CoA:NAD+ oxidoreductase | H(+) + NADH(2-) + 3-oxoadipyl-CoA(5-) <=> 3-hydroxyadipyl-CoA + NAD(+) | intracellular | 1.1.1.157, 1.1.1.35 | MC28_4579 | -